Glycolysis / Gluconeogenesis in Toxoplasma gondii ME49
Subsystem of model_Tgondii (BioSystemsUM/merlinv4_paper), a genome-scale metabolic model of Toxoplasma gondii ME49. It holds 11 reactions and 12 genes.
The model file names no subsystems; reactions are grouped by the subsystem or pathway that their identifiers have in BiGG, VMH, KEGG or MetaCyc, so a group may be only a fragment of its pathway.

1. g6p_B_c ⇌ f6p_c, EC 5.3.1.9
   Beta D glucose 6 phosphate <=> D-Fructose 6-phosphate  (cytosol)
   Genes: GPI [TGME49_283780]

2. g6p_c ⇌ f6p_c, EC 5.3.1.9
   D-Glucose 6-phosphate <=> D-Fructose 6-phosphate  (cytosol)
   Genes: GPI [TGME49_283780]

3. coa_m + nad_m + pyr_m → accoa_m + co2_m + nadh_m, EC 1.2.4.1, 1.2.1.51, 1.8.1.4, 2.3.1.12
   CoA + NAD+ + Pyruvate => CO2 + NADH + Acetyl-CoA  (mitochondria)

4. atp_c + glc__D_c → adp_c + g6p_c + h_c, EC 2.7.1.2, 2.7.1.1
   D-Glucose + ATP => D-Glucose 6-phosphate + H+ + ADP  (cytosol)
   Genes: TGME49_265450

5. fdp_c ⇌ dhap_c + g3p_c, EC 4.1.2.13
   D-Fructose 1,6-bisphosphate <=> Glyceraldehyde 3-phosphate + Dihydroxyacetone phosphate  (cytosol)
   Genes: TGME49_236050 or TGME49_236040

6. dhap_c ⇌ g3p_c, EC 5.3.1.1
   Dihydroxyacetone phosphate <=> Glyceraldehyde 3-phosphate  (cytosol)
   Genes: TPI-I [TGME49_225930]

7. glyc3p_c + fad_m → dhap_c + fadh2_m, EC 1.1.99.5
   FAD [mitochondria] + Glycerol 3-phosphate [cytosol] => FADH2 [mitochondria] + Dihydroxyacetone phosphate [cytosol]
   Genes: TGME49_263730

8. lac__L_c + nad_c ⇌ h_c + nadh_c + pyr_c, EC 1.1.1.27
   NAD+ + L-Lactate <=> H+ + Pyruvate + NADH  (cytosol)
   Genes: LDH1 [TGME49_232350] or LDH2 [TGME49_291040]

9. 3pg_c + atp_c ⇌ 13dpg_c + adp_c, EC 2.7.2.3
   3-Phospho-D-glycerate + ATP <=> 3-Phospho-D-glyceroyl phosphate + ADP  (cytosol)
   Genes: PGKI [TGME49_318230]

10. 2pg_c ⇌ h2o_c + pep_c, EC 4.2.1.11
   D-Glycerate 2-phosphate <=> H2O + Phosphoenolpyruvate  (cytosol)
   Genes: TGME49_268850 or TGME49_268860

11. adp_c + h_c + pep_c → atp_c + pyr_c, EC 2.7.1.40
   H+ + Phosphoenolpyruvate + ADP => Pyruvate + ATP  (cytosol)
   Genes: PYKI [TGME49_256760]

Genes: GPI, TGME49_265450, TGME49_236050, TGME49_236040, PYKI, TGME49_263730, TPI-I, LDH1, LDH2, PGKI, TGME49_268850, TGME49_268860